Cardiolipin Biosynthesis CL(a-13:0/a-15:0/a-15:0/i-22:0)[rac] (SMP0359864)

Organism: Homo sapiens
Category: Metabolite Pathway / Metabolic

Summary
Cardiolipin (CL) is an important component of the inner mitochondrial membrane where it constitutes about 20% of the total lipid composition. It is essential for the optimal function of numerous enzymes that are involved in mitochondrial energy metabolism (Wikipedia). Cardiolipin biosynthesis occurs mainly in the mitochondria, but there also exists an alternative synthesis route for CDP-diacylglycerol that takes place in the endoplasmic reticulum. This second route may supplement this pathway. All membrane-localized enzymes are coloured dark green in the image. First, dihydroxyacetone phosphate (or glycerone phosphate) from glycolysis is used by the cytosolic enzyme glycerol-3-phosphate dehydrogenase [NAD(+)] to synthesize sn-glycerol 3-phosphate. Second, the mitochondrial outer membrane enzyme glycerol-3-phosphate acyltransferase esterifies an acyl-group to the sn-1 position of sn-glycerol 3-phosphate to form 1-acyl-sn-glycerol 3-phosphate (lysophosphatidic acid or LPA). Third, the enzyme 1-acyl-sn-glycerol-3-phosphate acyltransferase converts LPA into phosphatidic acid (PA or 1,2-diacyl-sn-glycerol 3-phosphate) by esterifying an acyl-group to the sn-2 position of the glycerol backbone. PA is then transferred to the inner mitochondrial membrane to continue cardiolipin synthesis. Fourth, magnesium-dependent phosphatidate cytidylyltransferase catalyzes the conversion of PA into CDP-diacylglycerol. Fifth, CDP-diacylglycerol--glycerol-3-phosphate 3-phosphatidyltransferase synthesizes phosphatidylglycerophosphate (PGP). Sixth, phosphatidylglycerophosphatase and protein-tyrosine phosphatase dephosphorylates PGP to form phosphatidylglycerol (PG). Last, cardiolipin synthase catalyzes the synthesis of cardiolipin by transferring a phosphatidyl group from a second CDP-diacylglycerol to PG. It requires a divalent metal cation cofactor.

Proteins
Glycerol-3-phosphate dehydrogenase [NAD(+)], cytoplasmic (GPD1, P21695); 1-Acyl-sn-glycerol-3-phosphate acyltransferase epsilon (AGPAT5, Q9NUQ2); Phosphatidate cytidylyltransferase 2 (CDS2, O95674); CDP-diacylglycerol--glycerol-3-phosphate 3-phosphatidyltransferase, mitochondrial (PGS1, Q32NB8); Phosphatidylglycerophosphatase and protein-tyrosine phosphatase 1 (PTPMT1, Q8WUK0); Cardiolipin synthase (CRLS1, Q9UJA2); Glycerol-3-phosphate acyltransferase

Genes in the diagram
GPAM

Metabolites
Anteisopentadecanoyl-CoA; Anteisotridecanoyl-CoA; CDP-DG(a-13:0/a-15:0); CDP-DG(a-15:0/i-22:0); Coenzyme A; Cytidine monophosphate; Cytidine triphosphate; Dihydroxyacetone phosphate; Glycerol 3-phosphate; Hydrogen Ion; LysoPA(a-13:0/0:0); NAD; NADH; PA(a-13:0/a-15:0); PG(16:0/16:0); PGP(a-13:0/a-15:0); Phosphate; Pyrophosphate; Water

Reactions among these elements
1. Dihydroxyacetone phosphate + NADH => Glycerol 3-phosphate + NAD; enzyme: Glycerol-3-phosphate dehydrogenase [NAD(+)], cytoplasmic (GPD1)
2. Anteisotridecanoyl-CoA + Glycerol 3-phosphate => Coenzyme A + LysoPA(a-13:0/0:0); enzyme: Glycerol-3-phosphate acyltransferase (GPAM)
3. LysoPA(a-13:0/0:0) + Anteisopentadecanoyl-CoA => PA(a-13:0/a-15:0) + Coenzyme A; enzyme: 1-Acyl-sn-glycerol-3-phosphate acyltransferase epsilon (AGPAT5)
4. Cytidine triphosphate + PA(a-13:0/a-15:0) => Pyrophosphate + CDP-DG(a-13:0/a-15:0); enzyme: Phosphatidate cytidylyltransferase 2 (CDS2)
5. CDP-DG(a-13:0/a-15:0) + Glycerol 3-phosphate => PGP(a-13:0/a-15:0) + Cytidine monophosphate; enzyme: CDP-diacylglycerol--glycerol-3-phosphate 3-phosphatidyltransferase, mitochondrial (PGS1)

References
PMID 16678169, PMID 21173190, PMID 22409430, PMID 16460752, PMID 24549054, PMID 7772607, PMID 14702039, PMID 17974005